MetaCyc:ammonia assimilation cycle II in an organism or community that the file does not name
Subsystem of Model Exported from COBRA Toolbox (emilpaulitz/PCM), a genome-scale metabolic model of an organism or community that the file does not name. It holds 4 reactions and 4 genes.

- Adenosine 5-triphosphate + Glutamate + Ammonia + 1.55063 prot_G01493 => Adenosine 5-diphosphate + Orthophosphate + Glutamine + H+, proton in the chloroplast. Gln synthetase (EC 6.3.1.2), encoded by ATYo_0_5G36110.
- alpha-Ketoglutarate, 2-Oxoglutarate + Glutamine + 2 H+, proton + 2 Reduced ferredoxin + 0.30047 prot_G00523 => 2 Glutamate + 2 Oxidized ferredoxin in the chloroplast. L-glutamate:ferredoxin oxidoreductase (transaminating) (EC 1.4.7.1), encoded by ATYo_0_2G39660.
- alpha-Ketoglutarate, 2-Oxoglutarate + Glutamine + 2 H+, proton + 2 Reduced ferredoxin + 0.298901 prot_G01458 => 2 Glutamate + 2 Oxidized ferredoxin in the chloroplast. L-glutamate:ferredoxin oxidoreductase (transaminating) (EC 1.4.7.1), encoded by ATYo_0_5G12970.
- alpha-Ketoglutarate, 2-Oxoglutarate + Glutamine + 2 H+, proton + 2 Reduced ferredoxin + 0.40953 prot_G01531 => 2 Glutamate + 2 Oxidized ferredoxin in the chloroplast. L-glutamate:ferredoxin oxidoreductase (transaminating) (EC 1.4.7.1), encoded by ATYo_0_5G52280.

Genes: ATYo_0_5G36110, ATYo_0_2G39660, ATYo_0_5G12970, ATYo_0_5G52280